One subsystem of Path2Models BMID000000140823, a genome-scale metabolic model of Hyperthermus butylicus (strain DSM 5456 / JCM 9403): 4 reactions and 3 genes.
The model assigns no subsystems; reactions are grouped by the KEGG pathway of their KEGG reaction, so a group may be only a fragment of its pathway. Arrows are two-way because the pipeline did not curate directions.

- H(+) + L-dopa zwitterion ⇌ CO(2) + dopamine in the intracellular. 3,4-Dihydroxy-L-phenylalanine carboxy-lyase (EC 4.1.1.25, 4.1.1.28), encoded by HBUT_RS01170 [Hbut_0224].
- H(+) + L-tyrosine zwitterion ⇌ CO(2) + tyramine in the intracellular. L-tyrosine carboxy-lyase (tyramine-forming) (EC 4.1.1.25, 4.1.1.28), encoded by HBUT_RS01170 [Hbut_0224].
- 2-oxoglutarate + L-tyrosine zwitterion ⇌ 3-(4-hydroxyphenyl)pyruvate + L-glutamate in the intracellular. L-tyrosine:2-oxoglutarate aminotransferase (EC 2.6.1.1, 2.6.1.5, 2.6.1.57, 2.6.1.9), encoded by HBUT_RS05450 [Hbut_1044] or hisC [Hbut_0488].
- H(+) + H2O + dioxygen + L-tyrosine zwitterion ⇌ H(+) + NH4(+) + 3-(4-hydroxyphenyl)pyruvate + hydrogen peroxide in the intracellular. L-Tyrosine:oxygen oxidoreductase (deaminating) (EC 1.4.3.2), encoded by hisC [Hbut_0488] or HBUT_RS05450 [Hbut_1044].

Genes: HBUT_RS01170, HBUT_RS05450, hisC

Subsystem: Isoquinoline alkaloid biosynthesis